Organism: Homo sapiens
Category: Metabolic

## Description
A triglyceride (TG, triacylglycerol, TAG, or triacylglyceride) is an ester derived from glycerol and three fatty acids. Triglycerides are the main constituents of body fat in humans and other animals, as well as vegetable fat. They are also present in the blood to enable the bidirectional transference of adipose fat and blood glucose from the liver, and are a major component of human skin oils. (Wikipedia) De novo biosynthesis of triglycerides is also known as the phosphatidic acid pathway, and it is mainly associated with the liver and adipose tissue. All membrane-localized enzymes are coloured dark green in the image. First, dihydroxyacetone phosphate (or glycerone phosphate) from glycolysis is used by the cytosolic enzyme glycerol-3-phosphate dehydrogenase [NAD(+)] to synthesize sn-glycerol 3-phosphate. Second, the mitochondrial outer membrane enzyme glycerol-3-phosphate acyltransferase esterifies an acyl-group to the sn-1 position of sn-glycerol 3-phosphate to form 1-acyl-sn-glycerol 3-phosphate (lysophosphatidic acid or LPA). The next three steps are localized to the endoplasmic reticulum membrane. The enzyme 1-acyl-sn-glycerol-3-phosphate acyltransferase converts LPA into phosphatidic acid (1,2-diacyl-sn-glycerol 3-phosphate) by esterifying an acyl-group to the sn-2 position of the glycerol backbone. Next, magnesium-dependent phosphatidate phosphatase catalyzes the conversion of phosphatidic acid into diacylglycerol. Last, the enzyme diacylglycerol O-acyltransferase synthesizes triacylglycerol from diacylglycerol and a fatty acyl-CoA.

## Proteins
1-acyl-sn-glycerol-3-phosphate acyltransferase alpha (AGPAT1, Q99943); Diacylglycerol O-acyltransferase 1 (DGAT1, O75907); Glycerol-3-phosphate acyltransferase 1, mitochondrial (GPAM, Q9HCL2); Glycerol-3-phosphate dehydrogenase [NAD(+)], cytoplasmic (GPD1, P21695); Phosphatidate phosphatase LPIN1 (LPIN1, Q14693)

## Metabolites
Arachidonyl-CoA; Coenzyme A; DG(16:0/18:2(9Z,12Z)/0:0); Dihydroxyacetone phosphate; Glycerol 3-phosphate; Hydrogen Ion; LPA(16:0/0:0); Linoleoyl-CoA; NAD; NADH; PA(16:0/18:2(9Z,12Z)); Palmityl-CoA; Phosphate; TG(16:0/18:2(9Z,12Z)/20:4(5Z,8Z,11Z,14Z))[iso6]; Water

## Reactions and transport
1. NADH + Dihydroxyacetone phosphate + Hydrogen Ion => NAD + Glycerol 3-phosphate; enzyme: Glycerol-3-phosphate dehydrogenase [NAD(+)], cytoplasmic (GPD1)
2. Palmityl-CoA + Glycerol 3-phosphate => Coenzyme A + LPA(16:0/0:0); enzyme: Glycerol-3-phosphate acyltransferase 1, mitochondrial (GPAM)
3. Linoleoyl-CoA + LPA(16:0/0:0) => Coenzyme A + PA(16:0/18:2(9Z,12Z)); enzyme: 1-acyl-sn-glycerol-3-phosphate acyltransferase alpha (AGPAT1)
4. Water + PA(16:0/18:2(9Z,12Z)) => DG(16:0/18:2(9Z,12Z)/0:0) + Phosphate; enzyme: Phosphatidate phosphatase LPIN1 (LPIN1)
5. Arachidonyl-CoA + DG(16:0/18:2(9Z,12Z)/0:0) => Coenzyme A + TG(16:0/18:2(9Z,12Z)/20:4(5Z,8Z,11Z,14Z))[iso6]; enzyme: Diacylglycerol O-acyltransferase 1 (DGAT1)

## Linked pathways
Glycolysis via Dihydroxyacetone phosphate

## References
PMID 18238778, PMID 21873652, PMID 16214399, PMID 8944226, PMID 24549054, PMID 7772607, PMID 14702039, PMID 17974005

Pathway: De Novo Triacylglycerol Biosynthesis TG(16:0/18:2(9Z,12Z)/20:4(5Z,8Z,11Z,14Z)) (SMP0015936, PW016811)